One subsystem of PlantCellRBA_with_BIGGid (RBAgroup/RBA-models), a genome-scale metabolic model of Arabidopsis thaliana: 11 reactions.

1. ATP transport (passive diffusion)
   ATP [cytosol] ⇌ ATP [nucleus]

2. dATP transport (passive diffusion)
   2-Deoxyadenosine 5-triphosphate [cytosol] ⇌ 2-Deoxyadenosine 5-triphosphate [nucleus]

3. GTP transport (passive diffusion)
   Guanosine triphosphate [cytosol] ⇌ Guanosine triphosphate [nucleus]

4. dGTP transport (passive diffusion)
   2-Deoxyguanosine 5-triphosphate [cytosol] ⇌ 2-Deoxyguanosine 5-triphosphate [nucleus]

5. CTP transport (passive diffusion)
   Cytidine triphosphate [cytosol] ⇌ Cytidine triphosphate [nucleus]

6. dCTP transport (passive diffusion)
   2-Deoxycytidine 5-triphosphate [cytosol] ⇌ 2-Deoxycytidine 5-triphosphate [nucleus]

7. UTP transport (passive diffusion)
   Uridine triphosphate [cytosol] ⇌ Uridine triphosphate [nucleus]

8. dTTP transport (passive diffusion)
   2-Deoxythymidine 5-triphosphate [cytosol] ⇌ 2-Deoxythymidine 5-triphosphate [nucleus]

9. H2O transport (passive diffusion)
   H2O, water [cytosol] ⇌ H2O, water [nucleus]

10. H+ transport (passive diffusion)
   H+, proton [cytosol] ⇌ H+, proton [nucleus]

11. PPi transport (passive diffusion)
   Diphosphate, Pyrophosphate [cytosol] ⇌ Diphosphate, Pyrophosphate [nucleus]

Subsystem: small molecule exchange with nucleus